AGORA2 Enterococcus faecium 1230933: Inositol phosphate metabolism
Organism: Enterococcus faecium 1230933
5 reactions and 4 genes.

reaction | equation | compartment | EC | gene rule | PMID
ATP:1D-Myo-Inositol-1, 3, 4, 6-Tetrakisphosphate 5-Phosphotransferase | ATP + myo-inositol 1,3,4,6-tetrakisphosphate(8-) → ADP + H+ + myo-inositol 1,3,4,5,6-pentakisphosphate(10-) | cytosol | 2.7.1.140 | WP_002290553.1 or EFPG_RS14035 | -
Myo-Inositol 1-Phosphatase | H2O + 1D-myo-inositol 1-phosphate(2-) → myo-inositol + phosphate | cytosol | 3.1.3.25 | EFPG_RS01020 | -
Myo-Inositol 3-Phosphatase | H2O + 1D-myo-inositol 3-phosphate(2-) → myo-inositol + phosphate | cytosol | 3.1.3.25 | EFPG_RS01020 | -
Myo-Inositol 4-Phosphatase | H2O + 1D-myo-inositol 4-phosphate(2-) → myo-inositol + phosphate | cytosol | 3.1.3.25 | EFPG_RS01020 | -
ATP:1-phosphatidyl-1D-myo-inositol-4-phosphate 5-phosphotransferase | ATP + 1-phosphatidyl-1D-myo-inositol 4-phosphate(3-) ⇌ ADP + H+ + phosphatidylinositol 4,5-bisphosphate | cytosol | - | E6A31_RS07445 [WP_002289138.1] | -

Genes: WP_002290553.1, EFPG_RS14035, EFPG_RS01020, E6A31_RS07445